SRR9222366.asm1 (Gibbons-Lab/2021_microbiome_course_data): Carbohydrate Metabolism
Organism: an organism or community that the file does not name
11 reactions and 8 genes.
The model file names no subsystems; reactions are grouped by the subsystem or pathway that their identifiers have in BiGG, VMH, KEGG or MetaCyc, so a group may be only a fragment of its pathway.

1. 6-phospho-beta-galactosidase
   H2O + Lactose-6-phosphate ⇌ D-Galactose 6-phosphate + Beta-D-Glucose  (cytosol)
   Genes: k79_7783_2

2. ATP D-glucose 6-phosphotransferase
   ATP + Beta-D-Glucose → ADP + Beta D glucose 6 phosphate + H+  (cytosol)
   Genes: k79_4755_1

3. Acetate CoA ligase AMP-forming
   Acetate + ATP → Acetyl adenylate + Diphosphate  (cytosol)
   Genes: k79_3861_8

4. Acetyl adenylate CoA ligase AMP-forming
   Acetyl adenylate + CoA ⇌ Acetyl-CoA + AMP  (cytosol)
   Genes: k79_3861_8

5. N-acetyl-D-mannosamine kinase
   N-Acetyl-D-mannosamine + ATP → N-Acetyl-D-mannosamine 6-phosphate + ADP + H+  (cytosol)
   Genes: k79_4471_2

6. Gluconokinase
   ATP + D-Gluconate → 6-Phospho-D-gluconate + ADP + H+  (cytosol)

7. Aldose 1-epimerase, EC 5.1.3.3
   Alpha D-glucose ⇌ D-Glucose  (cytosol)
   Genes: k79_326_1

8. Hexokinase (D-glucose:ATP)
   ATP + D-Glucose → ADP + D-Glucose 6-phosphate + H+  (cytosol)
   Genes: k79_4755_1

9. Hexokinase (D-fructose:ATP)
   ATP + D-Fructose → ADP + D-Fructose 6-phosphate + H+  (cytosol)
   Genes: k79_7711_1

10. Ribokinase reversible
   ATP + D-Ribose → ADP + Alpha-D-Ribose 5-phosphate + H+  (cytosol)
   Genes: k79_6728_2

11. Tagatose-6-phosphate kinase
   ATP + D-Tagatose 6-phosphate → ADP + D-Tagatose 1,6-biphosphate + H+  (cytosol)
   Genes: k79_8842_4

Genes: k79_7783_2, k79_3861_8, k79_4471_2, k79_4755_1, k79_326_1, k79_7711_1, k79_6728_2, k79_8842_4